One subsystem of KBase model GCF_000010505.1, a genome-scale metabolic model of Porphyromonas gingivalis ATCC 33277: 6 reactions and 3 genes.
The model file names no subsystems; reactions are grouped by the subsystem or pathway that their identifiers have in BiGG, VMH, KEGG or MetaCyc, so a group may be only a fragment of its pathway.

1. UDPglucose 4-epimerase, EC 5.1.3.2
   UDP-glucose <-> UDP-galactose  (cytosol)
   Genes: galE [PGN_RS07685]

2. a-galactosidase (stachyose), EC 3.2.1.22
   H2O + Stachyose -> Galactose + Melitose  (cytosol)
   Genes: PGN_RS09620

3. melibiose galactohydrolase, EC 3.2.1.22
   H2O + Melibiose <-> D-Glucose + Galactose  (cytosol)
   Genes: PGN_RS09620

4. ATP:D-galactose 1-phosphotransferase, EC 2.7.1.6
   ATP + Galactose <-> ADP + H+ + D-Galactose 1-phosphate  (cytosol)
   Genes: galK [PGN_RS02315]

5. Raffinose galactohydrolase, EC 3.2.1.22
   H2O + Melitose -> Sucrose + Galactose  (cytosol)
   Genes: PGN_RS09620

6. rxn03838, EC 3.2.1.22
   H2O + Manninotriose -> Galactose + Melibiose  (cytosol)
   Genes: PGN_RS09620

Genes: galE, PGN_RS09620, galK

Subsystem: Galactose metabolism